One subsystem of AGORA2 Escherichia coli PA34, a genome-scale metabolic model of Escherichia coli PA34, version 2.01: 3 reactions and 8 genes.

reaction | equation | compartment | EC | gene rule | PMID
Superoxide Dismutase | 2 H+ + 2 superoxide -> Hydrogen peroxide + O2 | cytosol | 1.15.1.1 | BD44_RS02175 or BD44_RS14205 or (BD44_RS18915 or BD44_RS14250) | -
hydrogen peroxide reductase (thioredoxin) | Hydrogen peroxide + Reduced thioredoxin -> 2 H2O + Oxidized thioredoxin | cytosol | 1.11.1.7 | BD44_RS02795 | -
Hydrogen-Peroxide:Hydrogen-Peroxide Oxidoreductase Ec:1.11.1.6 | 2 Hydrogen peroxide -> 2 H2O + O2 | cytosol | 1.11.1.6 | BD44_RS13830 or BD44_RS22940 or BD44_RS01975 | -

Subsystem: ROS detoxification